AGORA2 Escherichia coli KTE108: Ubiquinone and other terpenoid-quinone biosynthesis
Organism: Escherichia coli KTE108
28 reactions and 17 genes.

- 2-Octaprenyl-3-methyl-6-methoxy-1,4-benzoquinone + NADPH + O2 -> H2O + NADP+ + 2-Octaprenyl-3-methyl-5-hydroxy-6-methoxy-1,4-benzoquinone in the cytosol. oxidoreductase (EC 1.14.13.-), encoded by 1182704.3.2404_16.peg. MetaNetX MNXR60025.
- S-Adenosyl-L-methionine + 2-Octaprenyl-3-methyl-5-hydroxy-6-methoxy-1,4-benzoquinone <-> S-Adenosyl-L-homocysteine + Ubiquinone-8 in the cytosol. 3-demethylubiquinone-9 3-o-methyltransferase (EC 2.1.1.64), encoded by 1182704.3.4231_11.peg or 1182704.3.4231_11.peg. MetaNetX MNXR85363.
- S-Adenosyl-L-homocysteine + Menaquinol 7 + NADP+ -> 2-Demethylmenaquinone 7 + S-Adenosyl-L-methionine + NADPH in the cytosol. S-adenosylmethione,2-demthylmenaquinone methyltransferase (menaquinone 7), no gene assigned. MetaNetX MNXR93929.
- 2-Demethylmenaquinone 7 + CO2 + NADH + Diphosphate -> 1,4-Dihydroxy-2-naphthoate + all-trans-Heptaprenyl diphosphate + NAD+ in the cytosol. 1,4-dihydroxy-2-naphthoate polyprenyltransferase (EC 2.5.1.74), no gene assigned. MetaNetX MNXR79883.
- 1,4-Dihydroxy-2-naphthoate + all-trans-Octaprenyl diphosphate -> 2-Demethylmenaquinone 8 + CO2 + H+ + Diphosphate in the cytosol. 1,4-dihydroxy-2-naphthoate octaprenyltransferase, encoded by 1182704.3.1240.peg.
- 2-Demethylmenaquinone 8 + S-Adenosyl-L-methionine <-> S-Adenosyl-L-homocysteine + H+ + Menaquinone 8 in the cytosol. S-adenosylmethione:2-demthylmenaquinone methyltransferase (menaquinone 8), encoded by 1182704.3.1102.peg. MetaNetX MNXR68360.
- 1,4-Dihydroxy-2-naphthoate + H+ + all-trans-Octaprenyl diphosphate -> 2-Demethylmenaquinol 8 + CO2 + Diphosphate in the cytosol. 1,4-dihydroxy-2-naphthoate octaprenyltransferase (EC 2.5.1.74), no gene assigned. MetaNetX MNXR55224.
- 2-Demethylmenaquinol 8 + S-Adenosyl-L-methionine -> S-Adenosyl-L-homocysteine + H+ + Menaquinol 8 in the cytosol. S-adenosylmethione:2-demthylmenaquinole methyltransferase (menaquinone 8) (EC 2.1.1.163), no gene assigned. MetaNetX MNXR710.
- 2-Octaprenyl-3-methyl-5-hydroxy-6-methoxy-1,4-benzoquinol + S-Adenosyl-L-methionine -> S-Adenosyl-L-homocysteine + H+ + Ubiquinol-8 in the cytosol. 3-Dimethylubiquinonol 3-methyltransferase (EC 2.1.1.64), no gene assigned. MetaNetX MNXR1632.
- 2-Octaprenyl-6-hydroxyphenol + S-Adenosyl-L-methionine -> 2-Octaprenyl-6-methoxyphenol + S-Adenosyl-L-homocysteine + H+ in the cytosol. 2-octaprenyl-6-hydroxyphenol methylase (EC 2.1.1.222, 2.1.1.64), encoded by 1182704.3.4231_11.peg or 1182704.3.4231_11.peg. MetaNetX MNXR3953.
- 2-Octaprenyl-6-methoxyphenol + O2 -> 2-Octaprenyl-6-methoxy-1,4-benzoquinone + H2O in the cytosol. 2-octaprenyl-6-methoxyphenol hydroxylase (EC 1.14.13.-), encoded by 1182704.3.5034.peg. MetaNetX MNXR80794.
- 2-Octaprenyl-6-methoxyphenol + 2 ATP + 3 H2O + NAD+ -> 2-Octaprenyl-6-methoxy-1,4-benzoquinol + 2 ADP + 3 H+ + NADH + 2 phosphate in the cytosol. 2-octaprenyl-6-methoxyphenol hydroxylase (anaerobic) (EC 1.14.13.-), no gene assigned.
- 2-Octaprenyl-6-methoxy-1,4-benzoquinol + S-Adenosyl-L-methionine -> 2-Octaprenyl-3-methyl-6-methoxy- 1,4-benzoquinol + S-Adenosyl-L-homocysteine + H+ in the cytosol. 2-Octaprenyl-6-methoxy-benzoquinol methylase (EC 2.1.1.201), no gene assigned. MetaNetX MNXR69584.
- 2-Octaprenyl-3-methyl-6-methoxy- 1,4-benzoquinol + 2 ATP + 3 H2O + NAD+ -> 2-Octaprenyl-3-methyl-5-hydroxy-6-methoxy-1,4-benzoquinol + 2 ADP + 3 H+ + NADH + 2 phosphate in the cytosol. 2-Octaprenyl-3-methyl-6-methoxy-1,4-benzoquinol hydroxylase (anaerobic) (EC 1.14.13.-), no gene assigned. MetaNetX MNXR69587.
- chorismate -> 4-hydroxybenzoate + Pyruvate in the cytosol. Chorismate pyruvate lyase (EC 4.1.3.40), encoded by 1182704.3.1349_1.peg. MetaNetX MNXR1161.
- 4-hydroxybenzoate + all-trans-Octaprenyl diphosphate -> 3-Octaprenyl-4-hydroxybenzoate + Diphosphate in the cytosol. Hydroxybenzoate octaprenyltransferase (EC 2.5.1.39), encoded by 1182704.3.1350_4.peg. MetaNetX MNXR55621.
- 3-Octaprenyl-4-hydroxybenzoate + H+ -> 2-Octaprenylphenol + CO2 in the cytosol. Octaprenyl-hydroxybenzoate decarboxylase (EC 4.1.1.-), encoded by 1182704.3.1110_6.peg. MetaNetX MNXR3978.
- 2-Octaprenylphenol + H+ + NADPH + O2 -> 2-Octaprenyl-6-hydroxyphenol + H2O + NADP+ in the cytosol. R04987 (EC 1.14.13.-), encoded by 1182704.3.5033.peg. MetaNetX MNXR15867.
- 2-Octaprenylphenol + 2 ATP + 3 H2O + NAD+ -> 2-Octaprenyl-6-hydroxyphenol + 2 ADP + 3 H+ + NADH + 2 phosphate in the cytosol. 2-Octaprenylphenol hydroxylase (anaerobic), no gene assigned. MetaNetX MNXR3981.
- 2-Oxoglutarate + H+ + Isochorismate <-> 2-Succinyl-6-hydroxy-2,4-cyclohexadiene-1-carboxylate + CO2 + Pyruvate in the cytosol. 2 succinyl 6 hydroxy 2 4 cyclohexadiene 1 carboxylate synthase (EC 4.2.99.20, 2.2.1.9), no gene assigned. MetaNetX MNXR27537.
- 2-Succinyl-6-hydroxy-2,4-cyclohexadiene-1-carboxylate -> H2O + o-Succinylbenzoate in the cytosol. O-succinylbenzoate-CoA synthase (EC 4.2.1.-), encoded by 1182704.3.4262.peg. MetaNetX MNXR4945.
- ATP + CoA + o-Succinylbenzoate -> AMP + Diphosphate + O-Succinylbenzoyl-CoA in the cytosol. o-succinylbenzoate-CoA ligase (EC 6.2.1.26), encoded by 1182704.3.4261.peg. MetaNetX MNXR4944.
- H+ + O-Succinylbenzoyl-CoA -> 1,4-Dihydroxy-2-naphthoyl-CoA + H2O in the cytosol. 1,4-dihydroxy-2-naphthoyl-CoA synthase, encoded by A1WU_RS04010.
- 1,4-Dihydroxy-2-naphthoyl-CoA + H2O -> CoA + 1,4-Dihydroxy-2-naphthoate + H+ in the cytosol. 1,4-dihydroxy-2-naphthoyl-CoA hydrolase, encoded by 1182704.3.3575.peg.
- O-Succinylbenzoyl-CoA -> CoA + 1,4-Dihydroxy-2-naphthoate in the cytosol. naphthoate synthase (EC 4.1.3.36), encoded by 1182704.3.4263.peg. MetaNetX MNXR3857.
- chorismate <-> Isochorismate in the cytosol. isochorismate synthase (EC 5.4.99.6), encoded by 1182704.3.4266.peg. MetaNetX MNXR3070.
- 2-Oxoglutarate + H+ + Isochorismate -> 2-Succinyl-5-enolpyruvyl-6-hydroxy-3-cyclohexene-1-carboxylate + CO2 in the cytosol. 2-succinyl-5-enolpyruvyl-6-hydroxy-3-cyclohexene-1-carboxylic-acid synthase (EC 2.2.1.9), encoded by 1182704.3.4265.peg. MetaNetX MNXR57284.
- 2-Succinyl-5-enolpyruvyl-6-hydroxy-3-cyclohexene-1-carboxylate -> 2-Succinyl-6-hydroxy-2,4-cyclohexadiene-1-carboxylate + Pyruvate in the cytosol. 2-succinyl-6-hydroxy-2,4-cyclohexadiene-1-carboxylate synthase (EC 4.2.99.20), encoded by 1182704.3.4264.peg. MetaNetX MNXR57288.

Genes: 1182704.3.2404_16.peg, 1182704.3.5034.peg, 1182704.3.1102.peg, 1182704.3.1349_1.peg, 1182704.3.1240.peg, A1WU_RS04010, 1182704.3.4231_11.peg, 1182704.3.1350_4.peg, 1182704.3.4266.peg, 1182704.3.3575.peg, 1182704.3.5033.peg, 1182704.3.4263.peg, 1182704.3.1110_6.peg, 1182704.3.4265.peg, 1182704.3.4264.peg, 1182704.3.4261.peg, 1182704.3.4262.peg